Reactions with no subsystem in [Eubacterium] sp. CAG:115 (metagenomic species pangenome msp_0047) (part 2 of 3)
Subsystem of Gut microbiome atlas model msp_0047, a genome-scale metabolic model of [Eubacterium] sp. CAG:115 (metagenomic species pangenome msp_0047). It holds 508 reactions.

- H2O + 1-hexadecanoyl-sn-glycerol 3-phosphate => H+ + Glycerol-3-phosphate + Palmitate in the cytosol. Lysophospholipase L1 (2-acylglycerophosphotidate, n-C16:0) (periplasm) (EC 3.1.1.5), no gene assigned.
- Glycerol-3-phosphate + Hexadecenoyl-ACP => ACP + 1-hexadec-9-enoyl-sn-glycerol 3-phosphate in the cytosol. glycerol-3-phosphate acyltransferase (C16:1) (EC 2.3.1.15), no gene assigned.
- Hexadecenoyl-ACP + 1-hexadec-9-enoyl-sn-glycerol 3-phosphate => ACP + 1,2-dihexadec-9-enoyl-sn-glycerol 3-phosphate in the cytosol. 1-hexadec-7-enoyl-sn-glycerol 3-phosphate O-acyltransferase (n-C16:1) (EC 2.3.1.51), no gene assigned.
- H2O + 1-hexadec-9-enoyl-sn-glycerol 3-phosphate => H+ + Glycerol-3-phosphate + hexadecenoate in the cytosol. Lysophospholipase L1 (2-acylglycerophosphotidate, n-C16:1) (periplasm) (EC 3.1.1.5), no gene assigned.
- Glycerol-3-phosphate + Octadecanoyl-ACP => ACP + 1-octadecanoyl-sn-glycerol 3-phosphate in the cytosol. glycerol-3-phosphate acyltransferase (C18:0) (EC 2.3.1.15), no gene assigned.
- Octadecanoyl-ACP + 1-octadecanoyl-sn-glycerol 3-phosphate => ACP + 1,2-dioctadecanoyl-sn-glycerol 3-phosphate in the cytosol. 1-octadecanoyl-sn-glycerol 3-phosphate O-acyltransferase (n-C18:0) (EC 2.3.1.51), no gene assigned.
- H2O + 1-octadecanoyl-sn-glycerol 3-phosphate => H+ + Glycerol-3-phosphate + ocdca in the cytosol. Lysophospholipase L1 (2-acylglycerophosphotidate, n-C18:0) (periplasm) (EC 3.1.1.5), no gene assigned.
- Glycerol-3-phosphate + Palmitoyl-CoA => CoA + 1-hexadecanoyl-sn-glycerol 3-phosphate in the cytosol. palmitoyl-glycerol-3-phosphate O-acyltransferase (EC 2.3.1.15), no gene assigned.
- Palmitoyl-CoA + 1-hexadecanoyl-sn-glycerol 3-phosphate => CoA + 1,2-dihexadecanoyl-sn-glycerol 3-phosphate in the cytosol. palmitoyl-1-acylglycerol-3-phosphate O-acyltransferase (EC 2.3.1.51), no gene assigned.
- Glycerol-3-phosphate + fa11coa => CoA + 1-isoheptadecanoyl-sn-glycerol 3-phosphate in the cytosol. isoheptadecanoyl-glycerol-3-phosphate O-acyltransferase (EC 2.3.1.15), no gene assigned.
- fa11coa + 1-isoheptadecanoyl-sn-glycerol 3-phosphate => CoA + 1,2-diisoheptadecanoyl-sn-glycerol 3-phosphate in the cytosol. isoheptadecanoyl-1-acylglycerol-3-phosphate O-acyltransferase (EC 2.3.1.51), no gene assigned.
- Glycerol-3-phosphate + fa12coa => CoA + 1-anteisoheptadecanoyl-sn-glycerol 3-phosphate in the cytosol. anteisoheptadecanoyl-glycerol-3-phosphate O-acyltransferase (EC 2.3.1.15), no gene assigned.
- fa12coa + 1-anteisoheptadecanoyl-sn-glycerol 3-phosphate => CoA + 1,2-dianteisoheptadecanoyl-sn-glycerol 3-phosphate in the cytosol. anteisoheptadecanoyl-1-acylglycerol-3-phosphate O-acyltransferase (EC 2.3.1.51), no gene assigned.
- Glycerol-3-phosphate + fa1coa => CoA + 1-isotetradecanoyl-sn-glycerol 3-phosphate in the cytosol. isotetradecanoyl-glycerol-3-phosphate O-acyltransferase (EC 2.3.1.15), no gene assigned.
- fa1coa + 1-isotetradecanoyl-sn-glycerol 3-phosphate => CoA + 1,2-diisotetradecanoyl-sn-glycerol 3-phosphate in the cytosol. isotetradecanoyl-1-acylglycerol-3-phosphate O-acyltransferase (EC 2.3.1.51), no gene assigned.
- Glycerol-3-phosphate + fa3coa => CoA + 1-isopentadecanoyl-sn-glycerol 3-phosphate in the cytosol. isopentadecanoyl-glycerol-3-phosphate O-acyltransferase (EC 2.3.1.15), no gene assigned.
- fa3coa + 1-isopentadecanoyl-sn-glycerol 3-phosphate => CoA + 1,2-diisopentadecanoyl-sn-glycerol 3-phosphate in the cytosol. isopentadecanoyl-1-acylglycerol-3-phosphate O-acyltransferase (EC 2.3.1.51), no gene assigned.
- Glycerol-3-phosphate + fa4coa => CoA + 1-anteisopentadecanoyl-sn-glycerol 3-phosphate in the cytosol. anteisopentadecanoyl-glycerol-3-phosphate O-acyltransferase (EC 2.3.1.15), no gene assigned.
- fa4coa + 1-anteisopentadecanoyl-sn-glycerol 3-phosphate => CoA + 1,2-dianteisopentadecanoyl-sn-glycerol 3-phosphate in the cytosol. anteisopentadecanoyl-1-acylglycerol-3-phosphate O-acyltransferase (EC 2.3.1.51), no gene assigned.
- Glycerol-3-phosphate + fa6coa => CoA + 1-isohexadecanoyl-sn-glycerol 3-phosphate in the cytosol. isohexadecanoyl-glycerol-3-phosphate O-acyltransferase (EC 2.3.1.15), no gene assigned.
- fa6coa + 1-isohexadecanoyl-sn-glycerol 3-phosphate => CoA + 1,2-diisohexadecanoyl-sn-glycerol 3-phosphate in the cytosol. isohexadecanoyl-1-acylglycerol-3-phosphate O-acyltransferase (EC 2.3.1.51), no gene assigned.
- ATP + CoA + H+ + ocdca => PPi + AMP + strcoa in the cytosol. fatty-acid-CoA ligase (octadecanoate transport via vectoral Co-A coupling) (EC 6.2.1.3), no gene assigned.
- strcoa + 1-octadecanoyl-sn-glycerol 3-phosphate => CoA + 1,2-dioctadecanoyl-sn-glycerol 3-phosphate in the cytosol. stearoyl-1-acylglycerol-3-phosphate O-acyltransferase (EC 2.3.1.51), no gene assigned.
- ATP + CoA + H+ + hexadecenoate => PPi + AMP + Hexadecenoyl-CoA in the cytosol. fatty-acid-CoA ligase (hexadecenoate transport via vectoral Co-A coupling) (EC 6.2.1.3), no gene assigned.
- Myristoyl-CoA + 1-tetradecanoyl-sn-glycerol 3-phosphate => CoA + 1,2-ditetradecanoyl-sn-glycerol 3-phosphate in the cytosol. myristoyl-1-acylglycerol-3-phosphate O-acyltransferase (EC 2.3.1.51), no gene assigned.
- ATP + CoA + H+ + octadecenoate => PPi + AMP + Octadecenoyl-CoA in the cytosol. fatty-acid-CoA ligase (octadecenoate transport via vectoral Co-A coupling) (EC 6.2.1.3), no gene assigned.
- H2O + 1-tetradec-7-enoyl-sn-glycerol 3-phosphate => H+ + Glycerol-3-phosphate + tetradecenoate in the cytosol. Lysophospholipase L1 (2-acylglycerophosphotidate, n-C14:1) (periplasm) (EC 3.1.1.5), no gene assigned.
- ATP + CoA + H+ + tetradecenoate => PPi + AMP + Tetradecenoyl-CoA in the cytosol. fatty-acid-CoA ligase (tetradecenoate transport via vectoral Co-A coupling) (EC 6.2.1.3), no gene assigned.
- Dodecanoyl-ACP + 1-dodecanoyl-sn-glycerol 3-phosphate => ACP + 1,2-didodecanoyl-sn-glycerol 3-phosphate in the cytosol. 1-tetradecanoyl-sn-glycerol 3-phosphate O-acyltransferase (n-C12:0) (EC 2.3.1.51), no gene assigned.
- H2O + 1-dodecanoyl-sn-glycerol 3-phosphate => H+ + Glycerol-3-phosphate + ddca in the cytosol. Lysophospholipase L1 (2-acylglycerophosphotidate, n-C12:0) (periplasm) (EC 3.1.1.5), no gene assigned.
- ATP + CoA + H+ + ddca => PPi + AMP + Lauroyl-CoA in the cytosol. fatty-acid-CoA ligase (dodecanoate transport via vectoral Co-A coupling) (EC 6.2.1.3), no gene assigned.
- H2O + Glycerone-phosphate => Phosphate + H+ + Glycerone in the cytosol. Glycerone phosphate phosphohydrolase (alkaline optimum) (EC 3.1.3.1), no gene assigned.
- 2 S + Dethiobiotin => BIOT + H2S in the cytosol. Dethiobiotin:sulfur sulfurtransferase (EC 2.8.1.6), no gene assigned.
- ATP + H+ + BIOT + Apo-[acetyl-CoA carboxylase] => PPi + AMP + Holo-[acetyl-CoA carboxylase] in the cytosol. Biotin:apo-[acetyl-CoA:carbondioxide ligase (ADP-forming)] ligase (EC 6.3.4.15), no gene assigned.
- 2 S-Adenosyl-L-methionine + 2 H2S + Protein N6-(octanoyl)lysine => 2 L-Methionine + 2 5'-Deoxyadenosine + Protein N6-(lipoyl)lysine in the cytosol. protein N6-(octanoyl)lysine:sulfur sulfurtransferase (EC 2.8.1.8), no gene assigned.
- S-Adenosyl-L-methionine + Dihydroflavodoxin + [Formate C-acetyltransferase]-glycine <=> L-Methionine + 5'-Deoxyadenosine + Flavodoxin semiquinone + [Formate C-acetyltransferase]-glycin-2-yl radical in the cytosol. Formate acetyltransferase-glycine (EC 1.97.1.4), no gene assigned.
- H2O + L-Methionine + trdox <=> trdrd + L-Methionine (S)-S-oxide in the cytosol. L-methionine:thioredoxin-disulfide S-oxidoreductase (EC 1.8.4.11, 1.8.4.13), no gene assigned.
- APS + trdrd => AMP + Sulfite + trdox in the cytosol. APSPTi (EC 1.8.4.10), no gene assigned.
- H2O + trdox + Peptide-L-methionine <=> trdrd + Peptide-L-methionine (S)-S-oxide in the cytosol. peptide-L-methionine:thioredoxin-disulfide S-oxidoreductase (EC 1.8.4.11), no gene assigned.
- H2S2O3 + O-Acetyl-L-serine + trdrd => Acetate + Sulfite + L-Cysteine + trdox in the cytosol. cysteine synthase (Thiosulfate) (EC 4.2.99.8, 2.5.1.47, 2.5.1.49), no gene assigned.
- Succinate + Cystathionine <=> L-Cysteine + O-Succinyl-L-homoserine in the cytosol. O-Succinyl-L-homoserine succinate-lyase (adding cysteine) (EC 2.5.1.48, 4.2.99.9), no gene assigned.
- Glycine + H+ + L-Cysteine + D-Xylulose5-phosphate + O-Acetyl-L-homoserine => 3 H2O + CO2 + NH3 + Pyruvate + Acetate + GABA + 4-Methyl-5--2-phosphoethyl-thiazole in the cytosol. thiazole phosphate synthesis (xylulose 5-phosphate), yeast-specific, no gene assigned.
- H2O + trdox + Peptide-L-methionine <=> trdrd + Peptide-L-methionine (R)-S-oxide in the cytosol. peptide-methionine:thioredoxin-disulfide S-oxidoreductase (EC 1.8.4.12), no gene assigned.
- trdrd + Ribonucleoside diphosphate => H2O + 2'-Deoxyribonucleoside diphosphate + trdox in the cytosol. 2'-Deoxyribonucleoside diphosphate:oxidized-thioredoxin (EC 1.17.4.1), no gene assigned.
- Ribonucleoside triphosphate + trdrd => H2O + 2'-Deoxyribonucleoside triphosphate + trdox in the cytosol. 2'-Deoxyribonucleoside triphosphate:oxydized-thioredoxin (EC 1.17.4.2), no gene assigned.
- NADH + Dulcose => NAD + 3 H+ + Galactose in the cytosol. D-Galactose:NAD+ 1-oxidoreductase (EC 1.1.1.21), no gene assigned.
- beta D-Galactose <=> Galactose in the cytosol. aldose-1-epimerase (EC 5.1.3.3), no gene assigned.
- NADPH + Dulcose => NADP + 3 H+ + Galactose in the cytosol. D-Galactose:NADP+ 1-oxidoreductase (EC 1.1.1.21), no gene assigned.
- H2O + sn-glycero-3-Phospho-1-inositol => Glycerol-3-phosphate + L-Inositol in the cytosol. sn-Glycero-3-phospho-1-inositol glycerophosphohydrolase (EC 3.1.4.44, 3.1.4.46), no gene assigned.
- 5-10-Methylenetetrahydrofolate + FADH2 <=> FAD + 5-Methyltetrahydrofolate in the cytosol. 5-Methyltetrahyfrofolate:(acceptor) oxidoreductase (EC 1.5.1.20, 1.7.99.5), no gene assigned.
- H2O + Arylsulfate => Sulfate + H+ + Phenol in the cytosol. Phenol sulfate sulfohydrolase (EC 3.1.6.1), no gene assigned.
- H2O + S-Ribosylhomocysteine => D-Ribose + Homocysteine in the cytosol. S-(5-deoxy-D-ribos-5-yl)-L-homocysteine homocysteine-lyase (EC 4.4.1.21), no gene assigned.
- H2O + Nebularine <=> D-Ribose + Purine in the cytosol. N-D-ribosylpurine ribohydrolase (EC 3.2.2.1), no gene assigned.
- Phosphate + H+ + Nebularine <=> Purine + Ribose 1-phosphate in the cytosol. Purine nucleoside:orthophosphate ribosyltransferase (EC 2.4.2.1), no gene assigned.
- Citrate <=> Isocitrate in the cytosol. citrate hydro-lyase (EC 4.2.1.3), no gene assigned.
- CELB <=> D-Glucosyl-D-mannose in the cytosol. Cellobiose 2-epimerase (EC 5.1.3.11), no gene assigned.
- H2O + Lactose-6-phosphate => Phosphate + H+ + LACT in the cytosol. Lactose 6-phosphate galactohydrolase (EC 3.2.1.23), no gene assigned.
- H2O + LACT => D-Glucose + Galactose in the cytosol. Lactose galactohydrolase (EC 3.2.1.108, 3.2.1.23), no gene assigned.
- NADH + H+ + 2-Butenoate => NAD + Butyrate in the cytosol. butanoate:NAD+ delta2-oxidoreductase (EC 1.3.1.31), no gene assigned.
- NAD + Dihydrolipoamide <=> NADH + H+ + Lipoamide in the cytosol. Dihydrolipoamide:NAD+ oxidoreductase (EC 1.8.1.4), no gene assigned.
- H2O + N-Acetyl-O-acetylneuraminate => Acetate + H+ + Neu5Ac in the cytosol. N-Acyl-O-acetylneuraminate O-acetylesterase (EC 3.1.1.53), no gene assigned.
- H2O + N-Sulfo-D-glucosamine => Sulfate + GLUM in the cytosol. N-Sulfo-D-glucosamine sulfohydrolase (EC 3.10.1.1), no gene assigned.
- H2O + Pyrimidine 5'-nucleotide => 3 H+ + ribose-5-phosphate + Pyrimidine in the cytosol. Pyrimidine-5'-nucleotide phosphoribo(deoxyribo)hydrolase (EC 3.2.2.10), no gene assigned.
- NADPH + H+ + 5-Dehydroshikimate => NADP + Shikimate in the cytosol. Shikimate:NADP+ 5-oxidoreductase (EC 1.1.1.25), no gene assigned.
- H2O + L-Arabinono-1,5-lactone => H+ + L-Arabinonate in the cytosol. L-Arabinono-1,5-lactone lactonohydrolase (EC 3.1.1.17), no gene assigned.
- NADH + H+ + 2-Oxopropanal => NAD + Lactaldehyde in the cytosol. Lactaldehyde:NAD+ 1-oxidoreductase (EC 1.1.1.21), no gene assigned.
- NADPH + H+ + Lactaldehyde => NADP + 1,2-Propanediol in the cytosol. Propane-1,2-diol:NAD+ 1-oxidoreductase (EC 1.1.1.21), no gene assigned.
- 3 O2 + 2 3-Hydroxyanthranilate => 3 H2O2 + Cinnavalininate in the cytosol. Hydorogen-peroxide:hydrogen-peroxide oxidoreductase (EC 1.11.1.6), no gene assigned.
- H2O + 3-Lysolecithin => Carboxylic acid + H+ + Glycerophosphocholine in the cytosol. 2-Acyl-sn-glycero-3-phosphocholine acylhydrolase (EC 3.1.1.5), no gene assigned.
- H2O + Oleate => (R)-10-Hydroxystearate in the cytosol. (R)-10-Hydroxystearate 10-hydro-lyase (EC 4.2.1.53), no gene assigned.
- H2O + D-O-Phosphoserine => Phosphate + H+ + D-Serine in the cytosol. D-O-Phosphoserine phosphohydrolase (EC 3.1.3.3), no gene assigned.
- dTDPglucose <=> dTDP-galactose in the cytosol. dTDPglucose 4-epimerase (EC 5.1.3.2), no gene assigned.
- 2-Oxo-3-hydroxyisovalerate => ALCTT in the cytosol. 2-Acetolactate methylmutase (EC 5.4.99.3, 1.1.1.86), no gene assigned.
- H2O + 3'-Ribonucleotide => Phosphate + H+ + Ribonucleoside in the cytosol. 3'-Ribonucleotide phosphohydrolase (EC 3.1.3.6), no gene assigned.
- H2O + 2',3'-Cyclic nucleotide => Nucleoside 3'-phosphate in the cytosol. Nucleoside-2',3'-cyclic-phosphate 3'-nucleotidohydrolase (EC 3.1.4.16), no gene assigned.
- H2O + Galactosylglycerol => Glycerol + Galactose in the cytosol. Galactosylglycerol galactohydrolase (EC 3.2.1.23), no gene assigned.
- NAD + (S,S)-2,3-Butanediol <=> NADH + H+ + (S)-Acetoin in the cytosol. (S,S)-Butane-2,3-diol:NAD+ oxidoreductase (EC 1.1.1.76), no gene assigned.
- H2O + Digalactosylceramide => Galactose + Cerebroside in the cytosol. Digalactosylceramide galactohydrolase (EC 3.2.1.22), no gene assigned.
- H2O + N-Acetylmuramoyl-Ala <=> L-Alanine + N-Acetyl-D-muramoate in the cytosol. N-Acetylmuramoyl-Ala amidohydrolase (EC 3.5.1.28), no gene assigned.
- H2O + N-Acetylmuramoyl-Ala <=> L-Alanine + N-Acetylmuramate in the cytosol. N-Acetylmuramoyl-Ala amidohydrolase (EC 3.5.1.28), no gene assigned.
- Succinylbenzoyl-CoA => CoA + 1-4-Dihydroxy-2-naphthoate in the cytosol. O-Succinylbenzoyl-CoA 1,4-dihydroxy-2-naphthoate-lyase (EC 4.1.3.36), no gene assigned.
- H2O + Globoside => N-Acetyl-D-chondrosamine + Trihexosylceramide in the cytosol. Trihexosylceramide N-acetylhexosaminohydrolase (EC 3.2.1.52), no gene assigned.
- 3-Phospho-D-erythronate <=> H2O + Phosphoenol-4-deoxy-3-tetrulosonate in the cytosol. 3-Phospho-D-erythronate hydro-lyase (EC 4.2.1.11), no gene assigned.
- NADP + 7alpha-Hydroxycholesterol <=> NADPH + H+ + 7alpha-Hydroxycholest-4-en-3-one in the cytosol. Cholest-5-ene-3beta,7alpha-diol:NAD+ 3-oxidoreductase (EC 1.1.1.181), no gene assigned.
- NADP + Phosphate + L-Glutamate1-semialdehyde <=> NADPH + L-Glutamyl 1-phosphate in the cytosol. (S)-4-Amino-5-oxopentanoate:NADP+ 5-oxidoreductase (EC 1.2.1.41), no gene assigned.
- NADH + H+ + Androstanolone => NAD + Androstan-3alpha,17beta-diol in the cytosol. Androstan-3alpha,17beta-diol:NAD+ oxidoreductase (EC 1.1.1.53), no gene assigned.
- H2O + Glycoprotein N-acetyl-D-glucosaminyl-phospho-D-mannose => N-Acetyl-D-glucosamine + Glycoprotein phospho-D-mannose in the cytosol. Glycoprotein-N-acetyl-D-glucosaminyl-phospho-D-mannose (EC 3.1.4.45), no gene assigned.
- H2O + Glycodeoxycholate <=> Glycine + Deoxycholate in the cytosol. Glycodeoxycholate amidohydrolase (EC 3.5.1.24), no gene assigned.
- Glycine + Chenodeoxyglycocholoyl-CoA => CoA + H+ + Chenodeoxyglycocholate in the cytosol. Chenodeoxyglycocholoyl-CoA:glycine N-choloyltransferase (EC 2.3.1.65), no gene assigned.
- H2O + L-Prolinylglycine <=> Glycine + L-Proline in the cytosol. aminopeptidase (pro-gly) (EC 3.4.11.2), no gene assigned.
- L-Proline + Ubiquinone-8 => H+ + 1-Pyrroline-5-carboxylate + Ubiquinol-8 in the cytosol. proline oxidase (EC 1.5.1.2), no gene assigned.
- H2O + Taurodeoxycholate <=> Taurine + Deoxycholate in the cytosol. Taurodeoxycholate amidohydrolase (EC 3.5.1.24), no gene assigned.
- H2O + 1-Alkenylglycerophosphocholine => H+ + Glycerophosphocholine + Alkenate in the cytosol. 1-(1-Alkenyl)-sn-glycero-3-phosphocholine acylhydrolase (EC 3.1.1.5), no gene assigned.
- UDP-galactose + N-Acetyllactosamine <=> UDP + alpha-D-Galactosyl-1,3-beta-D-galactosyl-1,4-N-acetyl-D-glucosamine in the cytosol. UDPgalactose:beta-D-galactosyl-1,4-N-acetyl-D-glucosamine (EC 2.4.1.87), no gene assigned.
- UDP-galactose + beta-D-Galactosyl-beta-1,4-N-acetyl-D-glucosaminylglycopeptide <=> UDP + alpha-D-Galactosyl-1,3-D-galactosylbeta-1,4-N-acetyglucosaminyl- glycopeptide in the cytosol. UDPgalactose:beta-D-galactosyl-beta-1,4-N-acetyl-D-glucosaminyl- (EC 2.4.1.87), no gene assigned.
- H2O + ATP + Selenomethionine <=> Phosphate + PPi + Se-Adenosylselenomethionine in the cytosol. ATP:L-methione S-adenosyltransferase (EC 2.5.1.6), no gene assigned.
- NADPH + H+ + GDP-4-oxo-L-rhamnose => NADP + GDP-L-rhamnose in the cytosol. dTDP-6-deoxy-L-mannose:NADP+ 4-oxidoreductase (EC 1.1.1.133), no gene assigned.
- NAD + 5beta-Cholestane-3alpha,7alpha,26-triol <=> NADH + H+ + 3alpha,7alpha-Dihydroxy-5beta-cholestan-26-al in the cytosol. rxn03282 (EC 1.1.1.1), no gene assigned.
- H2O + Se-Adenosylselenohomocysteine <=> Adenosine + Selenohomocysteine in the cytosol. Se-Adenosylselenohomocysteine hydrolase (EC 3.3.1.1), no gene assigned.
- 2 H2O + 4 H+ + Bilirubin-bisglucuronoside => 2 Glucuronate + D-Urobilinogen in the cytosol. Bilirubin beta-diglucuronide glucuronosohydrolase (EC 3.2.1.31), no gene assigned.
- 2 H2O + 6 H+ + Bilirubin-bisglucuronoside + Donor <=> 2 Glucuronate + D-Urobilinogen + Oxidized donor in the cytosol. Bilirubin beta-diglucuronide glucuronosohydrolase (EC 1.-.-.-, 3.2.1.31), no gene assigned.
- ATP + NH3 + Undecaprenyl-diphospho-N-acetylmuramoyl--N-acetylglucosamine-L-ala-D-glu-meso-2-6-diaminopimeloyl-D-ala-D-ala => ADP + Phosphate + H+ + Undecaprenyl-diphospho-N-acetylmuramoyl-(N-acetylglucosamine)-L-alanyl-D-glutaminyl-meso-2,6-diaminopimeloyl-D-alanyl-D-alanine in the cytosol. Undecaprenyl-diphospho-N-acetylmuramoyl-(N-acetylglucosamine)- (EC 6.3.1.2), no gene assigned.
- H2O + GA1 => Galactose + GA2 in the cytosol. Gal-beta1->3GalNAc-beta1->4Gal-beta1->4Glc-beta1->1'Cer (EC 3.2.1.23), no gene assigned.
- H2O + GA2 => N-Acetyl-D-chondrosamine + LacCer in the cytosol. beta-D-Galactosyl-1,4-beta-D-glucosylceramide (EC 3.2.1.52), no gene assigned.
- H2O + GQ1 => Neu5Ac + GT1b in the cytosol. Acylneuraminyl hydrolase (EC 3.2.1.18), no gene assigned.
- H2O + GT1b => Neu5Ac + GD1b in the cytosol. rxn03467 (EC 3.2.1.18), no gene assigned.
- trans-3-Chloro-2-propene-1-ol => 2 H+ + 3-Chloroallyl aldehyde in the cytosol. rxn03548 (EC 1.1.1.1), no gene assigned.
- cis-3-Chloro-2-propene-1-ol => 2 H+ + 3-Chloroallyl aldehyde in the cytosol. rxn03549 (EC 1.1.1.1), no gene assigned.
- Isopentenyldiphosphate + all-trans-Hexaprenyl diphosphate => PPi + all-trans-Heptaprenyl diphosphate in the cytosol. trans-hexaprenyltranstransferase (EC 2.5.1.30), no gene assigned.
- Isopentenyldiphosphate + all-trans-Heptaprenyl diphosphate => PPi + Farnesylfarnesylgeraniol in the cytosol. rxn12008 (EC 2.5.1.-), no gene assigned.
- Isopentenyldiphosphate + Farnesylfarnesylgeraniol => PPi + Solanesyl diphosphate in the cytosol. (E)-octaprenyl-diphosphate:isopentenyl-diphosphate (EC 2.5.1.11), no gene assigned.
- Isopentenyldiphosphate + Solanesyl diphosphate => PPi + all trans Decaprenyl diphosphate in the cytosol. (E)-nonaprenyl-diphosphate:isopentenyl-diphosphatenonaprenyltranstransferase (EC 2.5.1.-), no gene assigned.
- Isopentenyldiphosphate + all trans Decaprenyl diphosphate => PPi + Bactoprenyl diphosphate in the cytosol. di-trans,poly-cis-decaprenyl-diphosphate:isopentenyl-diphosphate (EC 2.5.1.31), no gene assigned.
- Undecaprenyl-diphospho-N-acetylmuramoyl--N-acetylglucosamine-L-ala-D-glu-meso-2-6-diaminopimeloyl-D-ala-D-ala + two linked disacharide pentapeptide murein units (uncrosslinked, middle of chain) <=> Bactoprenyl diphosphate + three linked disacharide pentapeptide murein units (uncrosslinked, middle of chain) in the cytosol. murein polymerizing transglycosylase 2 (three linked units), no gene assigned.
- three linked disacharide pentapeptide murein units (uncrosslinked, middle of chain) <=> 2 D-Alanine + three disacharide linked murein units (pentapeptide crosslinked tetrapeptide (A2pm->D-ala) tetrapeptide corsslinked tetrapeptide (A2pm->D-ala)) (middle of chain) in the cytosol. murein crosslinking transpeptidase 1A:(A2pm->D-ala) (periplasm), no gene assigned.
- H2O + two disacharide linked murein units, pentapeptide crosslinked tetrapeptide (A2pm->D-ala) (middle of chain) <=> D-Alanine + two disacharide linked murein units, tetrapeptide corsslinked tetrapeptide (A2pm->D-ala) (middle of chain) in the cytosol. murein D,D-carboxypeptidase (murein5px4p) (periplasm) (EC 3.4.16.4), no gene assigned.
- H2O + three disacharide linked murein units (pentapeptide crosslinked tetrapeptide (A2pm->D-ala) tetrapeptide corsslinked tetrapeptide (A2pm->D-ala)) (middle of chain) <=> D-Alanine + three disacharide linked murein units (tetrapeptide crosslinked tetrapeptide (A2pm->D-ala) & tetrapeptide corsslinked tetrapeptide (A2pm->D-ala)) (middle of chain) in the cytosol. murein D,D-carboxypeptidase (murein5px4px4p) (periplasm) (EC 3.4.16.4), no gene assigned.
- H2O + two linked disacharide pentapeptide murein units (uncrosslinked, middle of chain) <=> D-Alanine + two linked disacharide pentapeptide and tetrapeptide murein units (uncrosslinked, middle of chain) in the cytosol. murein D,D-carboxypeptidase (murein5p5p) (periplasm) (EC 3.4.16.4), no gene assigned.
- H2O + two linked disacharide pentapeptide and tetrapeptide murein units (uncrosslinked, middle of chain) <=> D-Alanine + two linked disacharide tetrapeptide murein units (uncrosslinked, middle of chain) in the cytosol. murein D,D-carboxypeptidase (murein5p4p) (periplasm) (EC 3.4.16.4), no gene assigned.
- H2O + two linked disacharide pentapeptide and tripeptide murein units (uncrosslinked, middle of chain) <=> D-Alanine + two linked disacharide tetrapeptide and tripeptide murein units (uncrosslinked, middle of chain) in the cytosol. murein D,D-carboxypeptidase (murein5p3p) (periplasm) (EC 3.4.16.4), no gene assigned.
- H2O + two linked disacharide tetrapeptide and tripeptide murein units (uncrosslinked, middle of chain) <=> D-Alanine + two linked disacharide tripeptide murein units (uncrosslinked, middle of chain) in the cytosol. murein L,D-carboxypeptidase (murein4p3p) (periplasm) (EC 3.4.17.13), no gene assigned.
- 45 ATP + 45 D-Alanine + Prenol-45n teichoic acid => 45 PPi + 45 AMP + Prenol-45n teichoic acid-alanine substituted in the cytosol. D-alanine-poly(phosphoribitol) ligase (EC 6.1.1.13), no gene assigned.
- H2O + two disacharide linked murein units, pentapeptide crosslinked tetrapeptide (A2pm->D-ala) (middle of chain) <=> two linked disacharide pentapeptide and tetrapeptide murein units (uncrosslinked, middle of chain) in the cytosol. murein D,D-endopeptidase (murein5px4p) (periplasm), no gene assigned.
- NADPH + H+ + 1,5-Anhydro-D-fructose => NADP + 1,5-Anhydroglucitol in the cytosol. 1,5-Anhydro-D-glucitol:NADP oxidoreductase (EC 1.1.1.263), no gene assigned.
- S-Adenosyl-L-methionine + trans-Aconitate => S-Adenosyl-homocysteine + (E)-3-(Methoxycarbonyl)pent-2-enedioate in the cytosol. S-adenosyl-L-methionine:(E)-prop-1-ene-1,2,3-tricarboxylate (EC 2.1.1.144), no gene assigned.
- dTDP-4-oxo-6-deoxy-D-glucose <=> dTDP-3-oxo-6-deoxy-D-glucose in the cytosol. rxn04286, no gene assigned.
- NADPH + H+ + Dehydroferreirin <=> NADP + Ferreirin in the cytosol. ferreirin:NADP+ oxidoreductase (EC 1.3.1.45), no gene assigned.
- NADPH + H+ + GDP-4-keto-6-L-deoxygalactose => NADP + GDP-L-fucose in the cytosol. rxn04866 (EC 1.1.1.271), no gene assigned.
- NADH + H+ + L-Sorbose => NAD + L-Iditol in the cytosol. L-iditol:NAD+ 2-oxidoreductase (EC 1.1.1.14), no gene assigned.
- H2O + 5'-Ribonucleotide => Phosphate + H+ + Ribonucleoside in the cytosol. 5'-ribonucleotide phosphohydrolase (EC 3.1.3.5), no gene assigned.
- ATP + CoA + H+ + fa1 => PPi + AMP + fa1coa in the cytosol. FACOAL140(ISO) (EC 6.2.1.3), no gene assigned.
- ATP + CoA + H+ + fa4 => PPi + AMP + fa4coa in the cytosol. FACOAL150(anteiso) (EC 6.2.1.3), no gene assigned.
- ATP + CoA + H+ + fa3 => PPi + AMP + fa3coa in the cytosol. FACOAL150(ISO) (EC 6.2.1.3), no gene assigned.
- ATP + CoA + H+ + fa6 => PPi + AMP + fa6coa in the cytosol. FACOAL160(ISO) (EC 6.2.1.3), no gene assigned.
- ATP + CoA + H+ + fa12 => PPi + AMP + fa12coa in the cytosol. FACOAL170(anteiso) (EC 6.2.1.3), no gene assigned.
- ATP + CoA + H+ + fa11 => PPi + AMP + fa11coa in the cytosol. FACOAL170(ISO) (EC 6.2.1.3), no gene assigned.
- H2O2 + 2 Cl- + 2 RH <=> 2 H2O + 2 RCl in the cytosol. Chloride:hydrogen-peroxide oxidoreductase (EC 1.11.1.10), no gene assigned.
- H2O2 + Cl- + RH <=> 2 H2O + RCl in the cytosol. chloride:hydrogen-peroxide oxidoreductase (EC 1.11.1.10), no gene assigned.
- H2O + Acyl phosphate => Phosphate + Carboxylic acid + 2 H+ in the cytosol. Acyl phosphate phosphohydrolase (EC 3.6.1.7), no gene assigned.
- NADH + H+ + Ketone => NAD + Secondary alcohol in the cytosol. Secondary_alcohol:NAD+ oxidoreductase (EC 1.1.1.1), no gene assigned.
- NADPH + H+ + RCHO => NADP + 1-Alcohol in the cytosol. primary_alcohol:NADP+ oxidoreductase (EC 1.1.1.2, 1.1.1.71), no gene assigned.
- H2O + Phosphate monoester => Phosphate + Alcohol + H+ in the cytosol. Orthophosphoric-monoester phosphohydrolase (alkaline optimum) (EC 3.1.3.1, 3.1.3.2), no gene assigned.
- 2 S-Adenosyl-L-methionine + S + Dethiobiotin => 2 L-Methionine + BIOT + 2 5'-Deoxyadenosine in the cytosol. Dethiobiotin:sulfur sulfurtransferase (EC 2.8.1.6), no gene assigned.
- 2 NADH + H+ + L-Histidine => H2O + 2 NAD + L-Histidinal in the cytosol. L-Histidinal:NAD+ oxidoreductase (EC 1.1.1.23), no gene assigned.
- 2 H2O + Lecithin => 2 Carboxylic acid + 2 H+ + Glycerophosphocholine in the cytosol. 2-Lysophosphatidylcholine acylhydrolase (EC 3.1.1.5), no gene assigned.
- O2 + (S)-2-Hydroxyacid => H2O2 + 2-Oxo acid in the cytosol. (S)-2-Hydroxy-acid:oxygen 2-oxidoreductase (EC 1.1.3.15), no gene assigned.
- NADH + NH3 + 2-Oxo acid => H2O + NAD + alpha-Amino acid in the cytosol. rxn05778 (EC 1.4.1.1, 1.4.1.2, 1.4.1.3, 1.4.1.4, 1.4.1.5, 1.4.1.7, 1.4.1.8, 1.4.1.9, 1.4.1.10, 1.4.1.12, 1.4.1.15, 1.4.1.19, 1.4.1.20), no gene assigned.
- NADPH + NH3 + 2-Oxo acid => H2O + NADP + alpha-Amino acid in the cytosol. rxn05779 (EC 1.4.1.1, 1.4.1.2, 1.4.1.3, 1.4.1.4, 1.4.1.5, 1.4.1.7, 1.4.1.8, 1.4.1.9, 1.4.1.10, 1.4.1.12, 1.4.1.15, 1.4.1.19, 1.4.1.20), no gene assigned.
- H2O + Triglyceride => Carboxylic acid + H+ + 1,2-Diacyl-sn-glycerol in the cytosol. triacylglycerol acylhydrolase (EC 3.1.1.3, 3.1.1.34, 3.1.1.79), no gene assigned.
- H2O + 1,2-Diacyl-sn-glycerol => Carboxylic acid + H+ + 2-Glyceride in the cytosol. 1,2-Diacyl-sn-glycerol acylhydrolase (EC 3.1.1.3), no gene assigned.
- NADH + H+ + trans-2,3-Dehydroacyl-[acyl-carrier protein] => NAD + Acyl-[acyl-carrier protein] in the cytosol. acyl-[acyl-carrier-protein]:NAD+ oxidoreductase (EC 1.3.1.9), no gene assigned.
- NADH + H+ + Q => NAD + QH2 in the cytosol. NADH:ubiquinone oxidoreductase (EC 1.6.5.3), no gene assigned.
- H2O + H+ + N-Carbamoyl-D-amino acid <=> CO2 + NH3 + D-Amino acid in the cytosol. N -Carbamoyl-D-amino acid amidohydrolase (EC 3.5.1.77), no gene assigned.
- H2O + Protein glutamine => NH3 + Protein glutamate in the cytosol. Protein glutamine amidohydrolase (EC 3.5.1.44), no gene assigned.
- 2 O2 + 2 3-Hydroxyanthranilate => 2 H2O2 + 2 H+ + Cinnavalininate in the cytosol. Hydorogen-peroxide:hydrogen-peroxide oxidoreductase (EC 1.11.1.6), no gene assigned.
- UDP-galactose + beta-D-Galactosyl-1,4-N-acetyl-D-glucosaminyl-R <=> UDP + alpha-D-Galactosyl-1,3-beta-D-galactosyl-1,4-N-acetyl-D- glucosaminyl-R in the cytosol. UDPgalactose:beta-D-galactosyl-1,4-N-acetyl-D-glucosaminide (EC 2.4.1.87), no gene assigned.
- S-Adenosyl-L-methionine + DNA adenine => S-Adenosyl-homocysteine + H+ + DNA 6-methylaminopurine in the cytosol. rxn06285 (EC 2.1.1.72), no gene assigned.
- S-Adenosyl-L-methionine + DNA cytosine => S-Adenosyl-homocysteine + H+ + DNA N4-methylcytosine in the cytosol. S-Adenosyl-L-methionine:DNA-cytosine N-methyltransferase (EC 2.1.1.113), no gene assigned.
- tRNA uridine => tRNA pseudouridine in the cytosol. tRNA-uridine uracilmutase (EC 5.4.99.12), no gene assigned.
- H2O + alpha-L-Fucoside => Alcohol + L-Fucose in the cytosol. alpha-L-fucoside fucohydrolase (EC 3.2.1.51), no gene assigned.
- H2O + ADP-D-ribosyl-[dinitrogen reductase] <=> ADP-D-ribose + [Dinitrogen reductase] in the cytosol. ADP-D-ribosyl-[dinitrogen reductase] ADPribosylhydrolase (EC 3.2.2.24), no gene assigned.
- H2O + GM3 => Neu5Ac + LacCer in the cytosol. rxn06394 (EC 3.2.1.18), no gene assigned.
- 5-10-Methylenetetrahydrofolate + FADH2 + tRNA UpsiC => FAD + Tetrahydrofolate + tRNA TpsiC in the cytosol. 5,10-Methylenetetrahydrofolate:tRNA-UpsiC (EC 2.1.1.74), no gene assigned.
- Base Q + tRNA guanine => H+ + Guanine + tRNA queuine in the cytosol. tRNA-guanine:queuine tRNA-ribosyltransferase (EC 2.4.2.29), no gene assigned.
- H2O + Monoamide of a dicarboxylic acid => NH3 + Dicarboxylate in the cytosol. Monoamide of a dicarboxylic acid amidohydrolase (EC 3.5.1.3), no gene assigned.
- H2O + (S)-2-Haloacid <=> 2 H+ + Halide + (R)-2-Hydroxyacid in the cytosol. (S)-2-haloacid halidohydrolase (EC 3.8.1.2, 3.8.1.10), no gene assigned.
- H2O + Monocarboxylic acid amide => NH3 + Carboxylic acid in the cytosol. Monocarboxylic acid amide amidohydrolase (EC 3.5.1.4), no gene assigned.
- NAD + Protein dithiol => NADH + H+ + Protein disulfide in the cytosol. NADH:protein-disulfide oxidoreductase (EC 1.8.1.8), no gene assigned.
- NADP + Protein dithiol <=> NADPH + H+ + Protein disulfide in the cytosol. NADPH:protein-disulfide oxidoreductase (EC 1.8.1.8), no gene assigned.
- 2 H2 + Ferricytochrome c3 => 4 H+ + Ferrocytochrome c3 in the cytosol. Hydrogen:ferricytochrome-c3 oxidoreductase (EC 1.12.2.1), no gene assigned.
- H2O + S-(2-Hydroxyacyl)glutathione => GSH + 2-Hydroxy carboxylate in the cytosol. S-(2-Hydroxyacyl)glutathione hydrolase (EC 3.1.2.6), no gene assigned.
- 2 GSH + 2 H+ + Arsenate <=> H2O + Oxidized glutathione + Arsenite in the cytosol. arsenate reductase (EC 1.20.4.1), no gene assigned.
- S-Adenosyl-L-methionine + Protein L-isoaspartate => S-Adenosyl-homocysteine + Protein L-isoaspartate methyl ester in the cytosol. S-Adenosyl-L-methionine:protein-L-isoaspartate O-methyltransferase (EC 2.1.1.77), no gene assigned.
- H2O + N-Substituted aminoacyl-tRNA => H+ + tRNA + N-Substituted amino acid in the cytosol. Aminoacyl-tRNA aminoacylhydrolase (EC 3.1.1.29), no gene assigned.
- H2O + DGDG => Galactose + MGDG in the cytosol. Digalactosyl-diacylglycerol galactohydrolase (EC 3.2.1.22), no gene assigned.
- H2O + GD1a => Neu5Ac + GM1 in the cytosol. rxn06760 (EC 3.2.1.18), no gene assigned.
- H2O + GM1 => Galactose + GM2 in the cytosol. D-Galactosyl-N-acetyl-D-galactosaminyl-(N-acetylneuraminyl)-D- (EC 3.2.1.23), no gene assigned.